One subsystem of AGORA2 Shigella flexneri 2a str 301, a genome-scale metabolic model of Shigella flexneri 2a str 301, version 2.01: 29 reactions and 29 genes.

- 2 isobutyryl-CoA(4-) + O2 => 2 2-Methylprop-2-enoyl-CoA + 2 Water in the cytosol. acyl-CoA dehydrogenase (Isobutiryl-CoA) (EC 1.3.8.1), encoded by yafH [SF0271].
- (R)-2,3-Dihydroxy-3-methylbutanoate => 3-methyl-2-oxobutanoate + Water in the cytosol. dihydroxy-acid dehydratase (2,3-dihydroxy-3-methylbutanoate) (EC 4.2.1.9), encoded by 198214.7.4537.peg.
- 3-Carboxy-3-hydroxy-4-methylpentanoate + Coenzyme A + proton <=> 3-methyl-2-oxobutanoate + Acetyl-CoA + Water in the cytosol. 3-methyl-2-oxobutanoate synthase (EC 2.3.3.13, 4.1.3.12), encoded by 198214.7.81.peg.
- 2-Oxoglutarate + L-valine <=> 3-methyl-2-oxobutanoate + L-glutamate in the cytosol. Valine Transaminase (EC 2.6.1.42, 2.6.1.6), encoded by 198214.7.4536_18.peg.
- Pyruvate + L-valine <=> 3-methyl-2-oxobutanoate + L-alanine in the cytosol. Valine-pyruvate aminotransferase, reversible (EC 2.6.1.66), encoded by 198214.7.4269.peg.
- 2-Oxoglutarate + L-isoleucine <=> 3-methyl-2-oxopentanoate + L-glutamate in the cytosol. Isoleucine Transaminase (EC 2.6.1.42), encoded by 198214.7.4536_18.peg.
- 3-methyl-2-oxopentanoate + Coenzyme A + Nicotinamide adenine dinucleotide => 2-methylbutanoyl-CoA(4-) + Carbon dioxide + Nicotinamide adenine dinucleotide - reduced in the cytosol. 2-oxoisovalerate dehydrogenase (acylating; 3-methyl-2-oxopentanoate) (EC 1.2.1.25), no gene assigned.
- 2 2-methylbutanoyl-CoA(4-) + O2 => 2 2-methylcrotonoyl-CoA(4-) + 2 Water in the cytosol. (S)-2-methylbutanoyl-CoA:oxygen 2,3-oxidoreductase (EC 1.3.8.1), encoded by yafH [SF0271].
- 2-Oxoglutarate + L-leucine <=> 4-methyl-2-oxopentanoate + L-glutamate in the cytosol. Leucine Transaminase (EC 2.6.1.42, 2.6.1.6, 2.6.1.67), encoded by 198214.7.4536_18.peg.
- 4-methyl-2-oxopentanoate + Coenzyme A + Nicotinamide adenine dinucleotide <=> Carbon dioxide + Isovaleryl-CoA + Nicotinamide adenine dinucleotide - reduced in the cytosol. 2-oxoisovalerate dehydrogenase (acylating; 4-methyl-2-oxopentaoate) (EC 1.2.1.25), no gene assigned.
- 3-hydroxy-2-methylpropanoate + Nicotinamide adenine dinucleotide => 2-methyl-3-oxopropanoate + proton + Nicotinamide adenine dinucleotide - reduced in the cytosol. 3 hydroxyisobutyrate dehydrogenase (EC 1.1.1.31), encoded by fadB [SF3922] or fadJ [SF2419].
- D-erythro-3-Methylmalate + Nicotinamide adenine dinucleotide => 2-Oxobutanoate + Carbon dioxide + Nicotinamide adenine dinucleotide - reduced in the cytosol. (2R,3S)-3-methylmalate:NAD+ oxidoreductase, encoded by 198214.7.80.peg.
- 2-Oxobutanoate + Hydroxy ethyl Thiamin diphosphate <=> (S)-2-Aceto-2-hydroxybutanoate + Thiamine diphosphate in the cytosol. (S)-2-Aceto-2-hydroxybutanoate pyruvate-lyase (carboxylating) (EC 2.2.1.6), encoded by 198214.7.4475_6.peg or 198214.7.4476_7.peg or 198214.7.4534_6.peg or 198214.7.4535_7.peg or 198214.7.4973_7.peg or 198214.7.85_6.peg or 198214.7.86_7.peg.
- (S)-2-Aceto-2-hydroxybutanoate <=> (R)-3-Hydroxy-3-methyl-2-oxopentanoate in the cytosol. (S)-2-Aceto-2-hydroxybutanoate isomerase (EC 1.1.1.86, 5.4.99.3), encoded by ilvC [SF3848].
- (R)-2,3-Dihydroxy-3-methylpentanoate + Nicotinamide adenine dinucleotide phosphate <=> (R)-3-Hydroxy-3-methyl-2-oxopentanoate + proton + Nicotinamide adenine dinucleotide phosphate - reduced in the cytosol. (R)-2,3-Dihydroxy-3-methylpentanoate:NADP+ oxidoreductase (EC 1.1.1.86), encoded by ilvC [SF3848].
- (S)-2-Aceto-2-hydroxybutanoate + proton + Nicotinamide adenine dinucleotide phosphate - reduced <=> (R)-2,3-Dihydroxy-3-methylpentanoate + Nicotinamide adenine dinucleotide phosphate in the cytosol. ketol-acid reductoisomerase (2-Acetolactate) (EC 1.1.1.86), encoded by 198214.7.4540.peg.
- (R)-2,3-Dihydroxy-3-methylpentanoate => 3-methyl-2-oxopentanoate + Water in the cytosol. Dihydroxy-acid dehydratase (2,3-dihydroxy-3-methylpentanoate) (EC 4.2.1.9), encoded by 198214.7.4537.peg.
- proton + Pyruvate + Thiamine diphosphate => Carbon dioxide + Hydroxy ethyl Thiamin diphosphate in the cytosol. pyruvatethiamin diphosphate acetaldehydetransferase (EC 2.2.1.6), encoded by ((ilvH [SF0073] or ilvM [SF3844] or ilvN [SF3791]) and (ilvB [SF3790] or ilvG [SF3843] or ilvI [SF0072])) or aceE [SF0111].
- (S)-2-Acetolactate + Thiamine diphosphate <=> Hydroxy ethyl Thiamin diphosphate + Pyruvate in the cytosol. 2-Acetolactate pyruvate-lyase (carboxylating) (EC 2.2.1.6), encoded by 198214.7.4475_6.peg or 198214.7.4476_7.peg or 198214.7.4534_6.peg or 198214.7.4535_7.peg or 198214.7.4973_7.peg or 198214.7.85_6.peg or 198214.7.86_7.peg.
- S-Acetyldihydrolipoamide + Thiamine diphosphate => Hydroxy ethyl Thiamin diphosphate + lipoamide in the cytosol. Lipoamide synthase (EC 1.2.4.1), encoded by aceE [SF0111].
- 3-Carboxy-2-hydroxy-4-methylpentanoate + Nicotinamide adenine dinucleotide <=> 3-Carboxy-4-methyl-2-oxopentanoate + proton + Nicotinamide adenine dinucleotide - reduced in the cytosol. 3-isopropylmalate dehydrogenase (EC 1.1.1.85), encoded by 198214.7.80.peg.
- 3-Carboxy-4-methyl-2-oxopentanoate + proton => 4-methyl-2-oxopentanoate + Carbon dioxide in the cytosol. 2-Oxo-4-methyl-3-carboxypentanoate decarboxylation (EC 1.1.1.85), no gene assigned.
- 3-Carboxy-2-hydroxy-4-methylpentanoate <=> 2-Isopropylmaleate + Water in the cytosol. 3-isopropylmalate dehydratase (EC 4.2.1.33), encoded by 198214.7.78_16.peg or 198214.7.79_15.peg.
- 2-Isopropylmaleate + Water <=> 3-Carboxy-3-hydroxy-4-methylpentanoate in the cytosol. 2-isopropylmalate hydratase (EC 4.2.1.33), encoded by 198214.7.78_16.peg or 198214.7.79_15.peg.
- (R)-2,3-Dihydroxy-3-methylbutanoate + Nicotinamide adenine dinucleotide phosphate <=> (S)-2-Acetolactate + proton + Nicotinamide adenine dinucleotide phosphate - reduced in the cytosol. ketol-acid reductoisomerase (2,3-dihydroxy-3-methylbutanoate) (EC 1.1.1.86), encoded by 198214.7.4540.peg.
- (S)-2-Acetolactate <=> 2-Oxo-3-hydroxyisovalerate in the cytosol. (S)-2-Acetolactate isomerase (EC 5.4.99.3, 1.1.1.86), encoded by 198214.7.4540.peg.
- (R)-2,3-Dihydroxy-3-methylbutanoate + Nicotinamide adenine dinucleotide phosphate <=> 2-Oxo-3-hydroxyisovalerate + proton + Nicotinamide adenine dinucleotide phosphate - reduced in the cytosol. ketol-acid reductoisomerase (2,3-dihydroxy-3-methylbutanoate) (EC 1.1.1.86), encoded by 198214.7.4540.peg.
- 2-methylacetoacetyl-CoA(4-) + Coenzyme A => Acetyl-CoA + Propanoyl-CoA in the cytosol. 2-Methylacetyl-CoA thiolase (EC 2.3.1.16), encoded by fadA [SF3921] or fadI [SF2420].
- proton + (S)-methylmalonyl-CoA(5-) => Carbon dioxide + Propanoyl-CoA in the cytosol. Methylmalonyl Coenzyme A Decarboxylase (EC 4.1.1.9), encoded by ygfG [SF2904].

Genes: ilvC, 198214.7.81.peg, 198214.7.4475_6.peg, 198214.7.4476_7.peg, 198214.7.4534_6.peg, 198214.7.4535_7.peg, 198214.7.4973_7.peg, 198214.7.85_6.peg, 198214.7.86_7.peg, ilvH, ilvM, ilvN, ilvB, ilvG, ilvI, aceE, yafH, 198214.7.4540.peg, 198214.7.4537.peg, fadB, fadJ, 198214.7.4536_18.peg, 198214.7.80.peg, 198214.7.78_16.peg, 198214.7.79_15.peg, fadA, fadI, ygfG, 198214.7.4269.peg

Subsystem: Valine, leucine, and isoleucine metabolism